# Cardiolipin Biosynthesis CL(20:0/20:3(5Z,8Z,11Z)/20:3(8Z,11Z,14Z)/20:4(5Z,8Z,11Z,14Z)) (SMP0086629, PW087648)

Organism: Caenorhabditis elegans
Category: Metabolite Pathway / Metabolic

## Description
Cardiolipin (CL) is an important component of the inner mitochondrial membrane where it constitutes about 20% of the total lipid composition. It is essential for the optimal function of numerous enzymes that are involved in mitochondrial energy metabolism (Wikipedia). Cardiolipin biosynthesis occurs mainly in the mitochondria, but there also exists an alternative synthesis route for CDP-diacylglycerol that takes place in the endoplasmic reticulum. This second route may supplement this pathway. All membrane-localized enzymes are coloured dark green in the image. First, dihydroxyacetone phosphate (or glycerone phosphate) from glycolysis is used by the cytosolic enzyme glycerol-3-phosphate dehydrogenase [NAD(+)] to synthesize sn-glycerol 3-phosphate. Second, the mitochondrial outer membrane enzyme glycerol-3-phosphate acyltransferase esterifies an acyl-group to the sn-1 position of sn-glycerol 3-phosphate to form 1-acyl-sn-glycerol 3-phosphate (lysophosphatidic acid or LPA). Third, the enzyme 1-acyl-sn-glycerol-3-phosphate acyltransferase converts LPA into phosphatidic acid (PA or 1,2-diacyl-sn-glycerol 3-phosphate) by esterifying an acyl-group to the sn-2 position of the glycerol backbone. PA is then transferred to the inner mitochondrial membrane to continue cardiolipin synthesis. Fourth, magnesium-dependent phosphatidate cytidylyltransferase catalyzes the conversion of PA into CDP-diacylglycerol. Fifth, CDP-diacylglycerol--glycerol-3-phosphate 3-phosphatidyltransferase synthesizes phosphatidylglycerophosphate (PGP). Sixth, phosphatidylglycerophosphatase and protein-tyrosine phosphatase dephosphorylates PGP to form phosphatidylglycerol (PG). Last, cardiolipin synthase catalyzes the synthesis of cardiolipin by transferring a phosphatidyl group from a second CDP-diacylglycerol to PG.

## Proteins
Probable glycerol-3-phosphate dehydrogenase 2 (gpdh-2, P34517); Probable cardiolipin synthase (CMP-forming) (crls-1, O01916); Uncharacterized protein (F13D11.3, Q19388); CDP-diacylglycerol--glycerol-3-phosphate 3-phosphatidyltransferase (pgs-1, Q9BL79); Phosphatidate cytidylyltransferase (cdgs-1, P53439); Putative 1-acyl-sn-glycerol-3-phosphate acyltransferase acl-1 (acl-1, Q93841); Probable glycerol-3-phosphate acyltransferase, mitochondrial (acl-6, Q22949)

## Metabolites
CDP-DG(20:0/20:3(5Z,8Z,11Z)); CDP-DG(20:3(8Z,11Z,14Z)/20:4(5Z,8Z,11Z,14Z)); CL(20:0/20:3(5Z,8Z,11Z)/20:3(8Z,11Z,14Z)/20:4(5Z,8Z,11Z,14Z)); Coenzyme A; Cytidine monophosphate; Cytidine triphosphate; Dihydroxyacetone phosphate; Eicosanoyl-CoA; Glycerol 3-phosphate; Hydrogen Ion; LPA(20:0/0:0); Meadoyl-CoA; NAD; NADH; PA(20:0/20:3(5Z,8Z,11Z)); PG(20:0/20:3(5Z,8Z,11Z)); PGP(20:0/20:3(5Z,8Z,11Z)); Phosphate; Pyrophosphate; Water

## Reactions and transport
1. NADH + Dihydroxyacetone phosphate + Hydrogen Ion => NAD + Glycerol 3-phosphate; enzyme: Glycerol-3-phosphate dehydrogenase [NAD(+)], cytoplasmic (gpdh-2)
2. Eicosanoyl-CoA + Glycerol 3-phosphate => Coenzyme A + LPA(20:0/0:0); enzyme: Probable glycerol-3-phosphate acyltransferase, mitochondrial (acl-6)
3. LPA(20:0/0:0) + Meadoyl-CoA => Coenzyme A + PA(20:0/20:3(5Z,8Z,11Z)); enzyme: Putative 1-acyl-sn-glycerol-3-phosphate acyltransferase acl-1 (acl-1)
4. Transport: PA(20:0/20:3(5Z,8Z,11Z)) [Mitochondrial Outer Membrane] => PA(20:0/20:3(5Z,8Z,11Z)) [Mitochondrial Inner Membrane]
5. PA(20:0/20:3(5Z,8Z,11Z)) + Cytidine triphosphate => Pyrophosphate + CDP-DG(20:0/20:3(5Z,8Z,11Z)); enzyme: Phosphatidate cytidylyltransferase (cdgs-1); EC 2.7.7.41
6. Glycerol 3-phosphate + CDP-DG(20:0/20:3(5Z,8Z,11Z)) => Cytidine monophosphate + PGP(20:0/20:3(5Z,8Z,11Z)); enzyme: CDP-diacylglycerol--glycerol-3-phosphate 3-phosphatidyltransferase (pgs-1); EC 2.7.8.5
7. PGP(20:0/20:3(5Z,8Z,11Z)) + Water => PG(20:0/20:3(5Z,8Z,11Z)) + Phosphate; enzyme: Uncharacterized protein (F13D11.3)
8. CDP-DG(20:3(8Z,11Z,14Z)/20:4(5Z,8Z,11Z,14Z)) + PG(20:0/20:3(5Z,8Z,11Z)) => Cytidine monophosphate + CL(20:0/20:3(5Z,8Z,11Z)/20:3(8Z,11Z,14Z)/20:4(5Z,8Z,11Z,14Z)); enzyme: Probable cardiolipin synthase (CMP-forming) (crls-1)

## Linked pathways
Glycolysis via Dihydroxyacetone phosphate

## References
PMID 22409430, PMID 28978773, PMID 26121959, PMID 7906398, PMID 9851916, PMID 24449268